Ochrobactrum_A_rhizosphaerae_MAG_02__testmultiplegenomes.RAST.fbamodel (TheMEMOLab/SalmonMicrobialGenomeAtlas_SMGA): Vitamin B6 metabolism
Organism: an organism or community that the file does not name
9 reactions and 7 genes.
The model file names no subsystems; reactions are grouped by the subsystem or pathway that their identifiers have in BiGG, VMH, KEGG or MetaCyc, so a group may be only a fragment of its pathway.

1. pyridoxine 5'-phosphate synthase, EC 2.6.99.2
   1-deoxy-D-xylulose5-phosphate + 3-Amino-2-oxopropyl phosphate => 2 H2O + Phosphate + H+ + Pyridoxine phosphate  (cytosol_0)
   Genes: Ochrobactrum_A_rhizosphaerae_MAG_02__testmultiplegenomes.RAST.CDS.652

2. Pyridoxine 5-phosphate:oxygen oxidoreductase (deaminating), EC 1.4.3.5
   O2 + Pyridoxine phosphate => Pyridoxal phosphate + H2O2  (cytosol_0)
   Genes: Ochrobactrum_A_rhizosphaerae_MAG_02__testmultiplegenomes.RAST.CDS.3759

3. NAD-dependent threonine 4-phosphate dehydrogenase, EC 1.1.1.262
   NAD + 4-(Phosphonooxy)-threonine <=> NADH + H+ + 2-Amino-3-oxo-4-phosphonooxybutyrate  (cytosol_0)
   Genes: Ochrobactrum_A_rhizosphaerae_MAG_02__testmultiplegenomes.RAST.CDS.1987

4. ATP:pyridoxal 5'-phosphotransferase, EC 2.7.1.35
   ATP + Pyridoxal => ADP + Pyridoxal phosphate + H+  (cytosol_0)
   Genes: Ochrobactrum_A_rhizosphaerae_MAG_02__testmultiplegenomes.RAST.CDS.1709

5. O-Phospho-4-hydroxy-L-threonine phospho-lyase (adding water), EC 4.2.3.1
   H2O + 4-(Phosphonooxy)-threonine => Phosphate + 4-Hydroxy-L-threonine  (cytosol_0)
   Genes: Ochrobactrum_A_rhizosphaerae_MAG_02__testmultiplegenomes.RAST.CDS.1491

6. ATP pyridoxine 5 phosphotransferase, EC 2.7.1.-, 2.7.1.35
   ATP + Pyridoxol => ADP + H+ + Pyridoxine phosphate  (cytosol_0)
   Genes: Ochrobactrum_A_rhizosphaerae_MAG_02__testmultiplegenomes.RAST.CDS.1709

7. ATP:pyridoxal 5'-phosphotransferase, EC 2.7.1.35
   ATP + PM => ADP + H+ + Pyridoxamine phosphate  (cytosol_0)
   Genes: Ochrobactrum_A_rhizosphaerae_MAG_02__testmultiplegenomes.RAST.CDS.1709

8. Pyridoxamine-5'-phosphate:oxygen oxidoreductase (deaminating), EC 1.4.3.5
   H2O + O2 + Pyridoxamine phosphate => NH3 + Pyridoxal phosphate + H2O2  (cytosol_0)
   Genes: Ochrobactrum_A_rhizosphaerae_MAG_02__testmultiplegenomes.RAST.CDS.3759

9. O-Phospho-4-hydroxy-L-threonine:2-oxoglutarate aminotransferase, EC 2.6.1.52
   2-Oxoglutarate + 4-(Phosphonooxy)-threonine <=> L-Glutamate + 2-Oxo-3-hydroxy-4-phosphobutanoate  (cytosol_0)
   Genes: Ochrobactrum_A_rhizosphaerae_MAG_02__testmultiplegenomes.RAST.CDS.3816 or Ochrobactrum_A_rhizosphaerae_MAG_02__testmultiplegenomes.RAST.CDS.1322

Genes: Ochrobactrum_A_rhizosphaerae_MAG_02__testmultiplegenomes.RAST.CDS.652, Ochrobactrum_A_rhizosphaerae_MAG_02__testmultiplegenomes.RAST.CDS.3759, Ochrobactrum_A_rhizosphaerae_MAG_02__testmultiplegenomes.RAST.CDS.1987, Ochrobactrum_A_rhizosphaerae_MAG_02__testmultiplegenomes.RAST.CDS.1709, Ochrobactrum_A_rhizosphaerae_MAG_02__testmultiplegenomes.RAST.CDS.1491, Ochrobactrum_A_rhizosphaerae_MAG_02__testmultiplegenomes.RAST.CDS.3816, Ochrobactrum_A_rhizosphaerae_MAG_02__testmultiplegenomes.RAST.CDS.1322